Bacteroides coprophilus DSM 18228 (cgj-tang/MAMBO_MCMC_run): Exchange/demand reaction
Organism: Phocaeicola coprophilus DSM 18228 = JCM 13818
15 reactions and 102 genes.
The model file names no subsystems; reactions are grouped by the subsystem or pathway that their identifiers have in BiGG, VMH, KEGG or MetaCyc, so a group may be only a fragment of its pathway.

- ATP + H2O → ADP + H+ + phosphate in the cytosol. DM atp(c), no gene assigned.
- → DNA replication in the cytosol. DNA replication, encoded by (0000000.0.peg.1014 and 0000000.0.peg.107 and 0000000.0.peg.1140 and 0000000.0.peg.159 and 0000000.0.peg.1992 and 0000000.0.peg.2146 and 0000000.0.peg.2229 and 0000000.0.peg.2234 and 0000000.0.peg.2244 and 0000000.0.peg.2269 and 0000000.0.peg.25 and 0000000.0.peg.2549 and 0000000.0.peg.2599 and 0000000.0.peg.2764 and 0000000.0.peg.373 and 0000000.0.peg.628) or (0000000.0.peg.107 and 0000000.0.peg.1140 and 0000000.0.peg.1375 and 0000000.0.peg.1472 and 0000000.0.peg.159 and 0000000.0.peg.1992 and 0000000.0.peg.2146 and 0000000.0.peg.2229 and 0000000.0.peg.2234 and 0000000.0.peg.2244 and 0000000.0.peg.2269 and 0000000.0.peg.2549 and 0000000.0.peg.2599 and 0000000.0.peg.2764 and 0000000.0.peg.373 and 0000000.0.peg.628) or (0000000.0.peg.107 and 0000000.0.peg.1140 and 0000000.0.peg.159 and 0000000.0.peg.1992 and 0000000.0.peg.2033 and 0000000.0.peg.2146 and 0000000.0.peg.2229 and 0000000.0.peg.2234 and 0000000.0.peg.2244 and 0000000.0.peg.2269 and 0000000.0.peg.2549 and 0000000.0.peg.2599 and 0000000.0.peg.2764 and 0000000.0.peg.373 and 0000000.0.peg.628) or (0000000.0.peg.107 and 0000000.0.peg.1140 and 0000000.0.peg.159 and 0000000.0.peg.1992 and 0000000.0.peg.2146 and 0000000.0.peg.2229 and 0000000.0.peg.2234 and 0000000.0.peg.2244 and 0000000.0.peg.2269 and 0000000.0.peg.2444 and 0000000.0.peg.2549 and 0000000.0.peg.2599 and 0000000.0.peg.2764 and 0000000.0.peg.373 and 0000000.0.peg.628) or (0000000.0.peg.107 and 0000000.0.peg.1140 and 0000000.0.peg.159 and 0000000.0.peg.1992 and 0000000.0.peg.2146 and 0000000.0.peg.2229 and 0000000.0.peg.2234 and 0000000.0.peg.2244 and 0000000.0.peg.2269 and 0000000.0.peg.2549 and 0000000.0.peg.2599 and 0000000.0.peg.2764 and 0000000.0.peg.2981 and 0000000.0.peg.373 and 0000000.0.peg.628) or (0000000.0.peg.107 and 0000000.0.peg.1140 and 0000000.0.peg.159 and 0000000.0.peg.1992 and 0000000.0.peg.2146 and 0000000.0.peg.2229 and 0000000.0.peg.2234 and 0000000.0.peg.2244 and 0000000.0.peg.2269 and 0000000.0.peg.2549 and 0000000.0.peg.2599 and 0000000.0.peg.2764 and 0000000.0.peg.3230 and 0000000.0.peg.373 and 0000000.0.peg.628).
- → Protein biosynthesis in the cytosol. Protein biosynthesis, encoded by 0000000.0.peg.1041 and 0000000.0.peg.1128 and 0000000.0.peg.1141 and 0000000.0.peg.138 and 0000000.0.peg.1406 and 0000000.0.peg.1407 and 0000000.0.peg.1630 and 0000000.0.peg.164 and 0000000.0.peg.168 and 0000000.0.peg.1722 and 0000000.0.peg.1753 and 0000000.0.peg.176 and 0000000.0.peg.177 and 0000000.0.peg.178 and 0000000.0.peg.1810 and 0000000.0.peg.192 and 0000000.0.peg.1928 and 0000000.0.peg.193 and 0000000.0.peg.195 and 0000000.0.peg.196 and 0000000.0.peg.197 and 0000000.0.peg.198 and 0000000.0.peg.199 and 0000000.0.peg.200 and 0000000.0.peg.201 and 0000000.0.peg.202 and 0000000.0.peg.203 and 0000000.0.peg.204 and 0000000.0.peg.205 and 0000000.0.peg.2058 and 0000000.0.peg.2059 and 0000000.0.peg.206 and 0000000.0.peg.2060 and 0000000.0.peg.2062 and 0000000.0.peg.207 and 0000000.0.peg.208 and 0000000.0.peg.209 and 0000000.0.peg.210 and 0000000.0.peg.211 and 0000000.0.peg.212 and 0000000.0.peg.213 and 0000000.0.peg.214 and 0000000.0.peg.215 and 0000000.0.peg.220 and 0000000.0.peg.221 and 0000000.0.peg.2213 and 0000000.0.peg.222 and 0000000.0.peg.224 and 0000000.0.peg.2260 and 0000000.0.peg.2316 and 0000000.0.peg.2341 and 0000000.0.peg.2351 and 0000000.0.peg.2352 and 0000000.0.peg.2538 and 0000000.0.peg.278 and 0000000.0.peg.2836 and 0000000.0.peg.2857 and 0000000.0.peg.2858 and 0000000.0.peg.2859 and 0000000.0.peg.2946 and 0000000.0.peg.300 and 0000000.0.peg.398 and 0000000.0.peg.526 and 0000000.0.peg.701 and 0000000.0.peg.703 and 0000000.0.peg.704 and 0000000.0.peg.740 and 0000000.0.peg.891 and 0000000.0.peg.912 and 0000000.0.peg.916 and 0000000.0.peg.989.
- → RNA transcription in the cytosol. RNA transcription, encoded by 0000000.0.peg.1788 and 0000000.0.peg.179 and 0000000.0.peg.180 and 0000000.0.peg.2053 and 0000000.0.peg.2128 and 0000000.0.peg.223 and 0000000.0.peg.2233 and 0000000.0.peg.281 and 0000000.0.peg.634.
Boundary reactions, cytosol, leaves the system: 4-Hydroxy-benzyl alcohol; S-Adenosyl-4-methylthio-2-oxobutanoate; Biotin; 5-Deoxyadenosine; KDO(2)-lipid IV(A) with laurate; Protoheme.
Boundary reactions, cytosol, both ways: 4,5-dihydroxy-2,3-pentanedione; Sulfur.
Boundary reactions, extracellular, leaves the system: Isocaproate; Isovalerate, 3-Methylbutanoate; Lead.